One subsystem of EMBL GEMs Serratia rubidaea 1122, a genome-scale metabolic model of Serratia rubidaea 1122: 31 reactions and 37 genes.
The model file names no subsystems; reactions are grouped by the subsystem or pathway that their identifiers have in BiGG, VMH, KEGG or MetaCyc, so a group may be only a fragment of its pathway.

1. Murein D,D-endopeptidase (murein3px4p) (periplasm)
   H2O + Two disacharide linked murein units, tripeptide crosslinked tetrapeptide (A2pm->D-ala) (middle of chain) => Two linked disacharide tetrapeptide and tripeptide murein units (uncrosslinked, middle of chain)  (periplasm)
   Genes: WP_041412015.1 or mepA [WP_054306726_1] or dacB [WP_054307473_1]

2. Murein lytic transglycosylase (murein4p3p) (periplasm)
   Two linked disacharide tetrapeptide and tripeptide murein units (uncrosslinked, middle of chain) => N-Acetyl-D-glucosamine(anhydrous)N-Acetylmuramyl-tripeptide + N-Acetyl-D-glucosamine(anhydrous)N-Acetylmuramyl-tetrapeptide  (periplasm)
   Genes: I6G83_RS16855 [WP_054307195_1] or WP_061322284.1 or WP_061322337.1 or WP_061322466.1 or WP_061322529.1 or WP_061323545.1 or WP_061325671.1 or WP_099050053.1 or sltY [WP_099050093_1]

3. N-Acetyl-D-glucosamine(anhydrous)N-Acetylmuramyl-tripeptide amidase (periplasm)
   N-Acetyl-D-glucosamine(anhydrous)N-Acetylmuramyl-tripeptide + H2O => L-alanine-D-glutamate-meso-2,6-diaminoheptanedioate + N-Acetyl-D-glucosamine(anhydrous)N-Acetylmuramic acid  (periplasm)
   Genes: amiC [WP_054307702_1] or WP_061321594.1 or WP_061322612.1 or WP_071889297.1

4. Tripeptide (LalaDgluMdap) transport via ABC system (periplasm)
   ATP [cytosol] + H2O [cytosol] + L-alanine-D-glutamate-meso-2,6-diaminoheptanedioate [periplasm] => L-alanine-D-glutamate-meso-2,6-diaminoheptanedioate [cytosol] + ADP [cytosol] + H+ [cytosol] + Phosphate [cytosol]
   Genes: oppC [WP_015672545_1] and WP_061323594.1 and WP_061323596.1 and WP_061323598.1 and WP_099050079.1

5. L-alanyl-gamma-D-glutamyl-meso-diaminopimelate hydrolase
   L-alanine-D-glutamate-meso-2,6-diaminoheptanedioate + H2O => Meso-2,6-Diaminoheptanedioate + L-alanine-D-glutamate  (cytosol)
   Genes: WP_061323988.1

6. L-alanyl-gamma-glutamate epimerase, EC 5.1.1.20
   L-alanine-D-glutamate <=> L-alanine-L-glutamate  (cytosol)
   Genes: ycjG [WP_054305012_1]

7. L-alanyl-gamma-L-glutamate peptidase, EC 3.4.13.18
   L-alanine-L-glutamate + H2O => L-Alanine + L-Glutamate  (cytosol)
   Genes: WP_061324876.1

8. UDP-N-acetylmuramate:L-alanyl-gamma-D-glutamyl-meso-diaminopimelate ligase
   L-alanine-D-glutamate-meso-2,6-diaminoheptanedioate + ATP + UDP-N-acetylmuramate => ADP + H+ + Phosphate + UDP-N-acetylmuramoyl-L-alanyl-D-gamma-glutamyl-meso-2,6-diaminopimelate  (cytosol)
   Genes: WP_061321568.1

9. GlcNAc-anhMurNAc transport in via proton symport (periplasm)
   N-Acetyl-D-glucosamine(anhydrous)N-Acetylmuramic acid [periplasm] + H+ [periplasm] => N-Acetyl-D-glucosamine(anhydrous)N-Acetylmuramic acid [cytosol] + H+ [cytosol]
   Genes: WP_061324823.1

10. N-Acetyl-D-glucosamine(anhydrous)N-Acetylmuramyl beta -1,4-N-acetylglucosaminidase
   N-Acetyl-D-glucosamine(anhydrous)N-Acetylmuramic acid + H2O => N-Acetyl-D-glucosamine + 1,6-anhydrous-N-Acetylmuramate  (cytosol)
   Genes: nagZ [WP_054306440_1]

11. N-acetylglucosamine kinase, EC 2.7.1.59
   N-Acetyl-D-glucosamine + ATP => N-Acetyl-D-glucosamine 6-phosphate + ADP + H+  (cytosol)
   Genes: nagK [WP_015671980_1]

12. 1,6-anhydrous-N-Acetylmuramate kinase
   1,6-anhydrous-N-Acetylmuramate + ATP + H2O => N-acetylmuramate 6-phosphate + ADP + H+  (cytosol)
   Genes: WP_061324056.1

13. GlcNAc-anhMurNAc tripeptide transport in via proton symport (periplasm)
   N-Acetyl-D-glucosamine(anhydrous)N-Acetylmuramyl-tripeptide [periplasm] + H+ [periplasm] => N-Acetyl-D-glucosamine(anhydrous)N-Acetylmuramyl-tripeptide [cytosol] + H+ [cytosol]
   Genes: WP_061324823.1

14. N-Acetyl-D-glucosamine(anhydrous)N-Acetylmuramyl-tripeptide amidase
   N-Acetyl-D-glucosamine(anhydrous)N-Acetylmuramyl-tripeptide + H2O => L-alanine-D-glutamate-meso-2,6-diaminoheptanedioate + N-Acetyl-D-glucosamine(anhydrous)N-Acetylmuramic acid  (cytosol)
   Genes: WP_061322754.1 or WP_061324483.1 or WP_071889297.1

15. N-Acetyl-D-glucosamine(anhydrous)N-Acetylmuramyl-tripeptide beta -1,4-N-acetylglucosaminidase
   N-Acetyl-D-glucosamine(anhydrous)N-Acetylmuramyl-tripeptide + H2O => N-Acetyl-D-glucosamine + 1,6-anhydrous-N-Acetylmuramyl-tripeptide  (cytosol)
   Genes: nagZ [WP_054306440_1]

16. Anhydrous-N-Acetylmuramyl-tripeptide amidase
   1,6-anhydrous-N-Acetylmuramyl-tripeptide + H2O => L-alanine-D-glutamate-meso-2,6-diaminoheptanedioate + 1,6-anhydrous-N-Acetylmuramate  (cytosol)
   Genes: WP_061322754.1 or WP_061324483.1 or WP_071889297.1

17. N-Acetyl-D-glucosamine(anhydrous)N-Acetylmuramyl-tetrapeptide amidase (periplasm)
   N-Acetyl-D-glucosamine(anhydrous)N-Acetylmuramyl-tetrapeptide + H2O => L-alanine-D-glutamate-meso-2,6-diaminoheptanedioate-D-alanine + N-Acetyl-D-glucosamine(anhydrous)N-Acetylmuramic acid  (periplasm)
   Genes: amiC [WP_054307702_1] or WP_061321594.1 or WP_061322612.1 or WP_071889297.1

18. Tetrapeptide (LalaDgluMdapDala) transport via ABC system (periplasm)
   ATP [cytosol] + H2O [cytosol] + L-alanine-D-glutamate-meso-2,6-diaminoheptanedioate-D-alanine [periplasm] => L-alanine-D-glutamate-meso-2,6-diaminoheptanedioate-D-alanine [cytosol] + ADP [cytosol] + H+ [cytosol] + Phosphate [cytosol]
   Genes: oppC [WP_015672545_1] and WP_061323592.1 and WP_061323594.1 and WP_061323596.1 and WP_061323598.1

19. UDP-N-acetylmuramate:L-alanyl-gamma-D-glutamyl-meso-diaminopimelate-D-alanine ligase
   L-alanine-D-glutamate-meso-2,6-diaminoheptanedioate-D-alanine + ATP + UDP-N-acetylmuramate => ADP + H+ + Phosphate + UDP-N-acetylmuramoyl-L-alanyl-D-gamma-glutamyl-meso-2,6-diaminopimelate-D-alanine  (cytosol)
   Genes: WP_061321568.1

20. UDP-N-acetylmuramoyl-L-alanyl-D-gamma-glutamyl-meso-2,6-diaminopimelate-D-alanine L,D-carboxypeptidase
   H2O + UDP-N-acetylmuramoyl-L-alanyl-D-gamma-glutamyl-meso-2,6-diaminopimelate-D-alanine => D-Alanine + UDP-N-acetylmuramoyl-L-alanyl-D-gamma-glutamyl-meso-2,6-diaminopimelate  (cytosol)

21. GlcNAc-anhMurNAc tetrapeptide transport in via proton symport (periplasm)
   N-Acetyl-D-glucosamine(anhydrous)N-Acetylmuramyl-tetrapeptide [periplasm] + H+ [periplasm] => N-Acetyl-D-glucosamine(anhydrous)N-Acetylmuramyl-tetrapeptide [cytosol] + H+ [cytosol]
   Genes: WP_061324823.1

22. N-Acetyl-D-glucosamine(anhydrous)N-Acetylmuramyl-tetrapeptide amidase
   N-Acetyl-D-glucosamine(anhydrous)N-Acetylmuramyl-tetrapeptide + H2O => L-alanine-D-glutamate-meso-2,6-diaminoheptanedioate-D-alanine + N-Acetyl-D-glucosamine(anhydrous)N-Acetylmuramic acid  (cytosol)
   Genes: WP_061322754.1 or WP_061324483.1 or WP_071889297.1

23. N-Acetyl-D-glucosamine(anhydrous)N-Acetylmuramyl-tetrapeptide beta -1,4-N-acetylglucosaminidase
   N-Acetyl-D-glucosamine(anhydrous)N-Acetylmuramyl-tetrapeptide + H2O => N-Acetyl-D-glucosamine + 1,6-anhydrous-N-Acetylmuramyl-tetrapeptide  (cytosol)
   Genes: nagZ [WP_054306440_1]

24. Anhydrous-N-Acetylmuramyl-tetrapeptide amidase
   1,6-anhydrous-N-Acetylmuramyl-tetrapeptide + H2O => L-alanine-D-glutamate-meso-2,6-diaminoheptanedioate-D-alanine + 1,6-anhydrous-N-Acetylmuramate  (cytosol)
   Genes: WP_061322754.1 or WP_061324483.1 or WP_071889297.1

25. Murein D,D-endopeptidase (murein5px4p) (periplasm)
   H2O + Two disacharide linked murein units, pentapeptide crosslinked tetrapeptide (A2pm->D-ala) (middle of chain) => Two linked disacharide pentapeptide and tetrapeptide murein units (uncrosslinked, middle of chain)  (periplasm)
   Genes: WP_041412015.1 or mepA [WP_054306726_1] or dacB [WP_054307473_1]

26. Murein D,D-endopeptidase (murein4px4px4p) (periplasm)
   H2O + Three disacharide linked murein units (tetrapeptide crosslinked tetrapeptide (A2pm->D-ala) & tetrapeptide corsslinked tetrapeptide (A2pm->D-ala)) (middle of chain) => Three disacharide linked murein units (tetrapeptide crosslinked tetrapeptide (A2pm->D-ala), one uncrosslinked tetrapaptide) (middle of chain)  (periplasm)
   Genes: WP_041412015.1 or mepA [WP_054306726_1] or dacB [WP_054307473_1]

27. Murein lytic transglycosylase (murein4px4p4p) (periplasm)
   Three disacharide linked murein units (tetrapeptide crosslinked tetrapeptide (A2pm->D-ala), one uncrosslinked tetrapaptide) (middle of chain) => N-Acetyl-D-glucosamine(anhydrous)N-Acetylmuramyl-tetrapeptide + Two disacharide linked murein units, tetrapeptide corsslinked tetrapeptide (A2pm->D-ala) (middle of chain)  (periplasm)
   Genes: I6G83_RS16855 [WP_054307195_1] or WP_061322284.1 or WP_061322337.1 or WP_061322466.1 or WP_061322529.1 or WP_061323545.1 or WP_061325671.1 or WP_099050053.1 or sltY [WP_099050093_1]

28. Murein D,D-endopeptidase (murein4px4p) (periplasm)
   H2O + Two disacharide linked murein units, tetrapeptide corsslinked tetrapeptide (A2pm->D-ala) (middle of chain) => Two linked disacharide tetrapeptide murein units (uncrosslinked, middle of chain)  (periplasm)
   Genes: WP_041412015.1 or mepA [WP_054306726_1] or dacB [WP_054307473_1]

29. Murein lytic transglycosylase (murein4p4p) (periplasm)
   Two linked disacharide tetrapeptide murein units (uncrosslinked, middle of chain) => 2 N-Acetyl-D-glucosamine(anhydrous)N-Acetylmuramyl-tetrapeptide  (periplasm)
   Genes: I6G83_RS16855 [WP_054307195_1] or WP_061322284.1 or WP_061322337.1 or WP_061322466.1 or WP_061322529.1 or WP_061323545.1 or WP_061325671.1 or WP_099050053.1 or sltY [WP_099050093_1]

30. Murein L,D-endopeptidase (murein5px3p) (periplasm)
   H2O + Two disacharide linked murein units, pentapeptide corsslinked tripeptide (A2pm->A2pm) (middle of chain) => Two linked disacharide pentapeptide and tripeptide murein units (uncrosslinked, middle of chain)  (periplasm)
   Genes: WP_015672613.1 or envC [WP_015962344_1] or WP_061322592.1 or WP_061323573.1 or WP_071889318.1

31. Murein lytic transglycosylase (murein3p3p) (periplasm)
   Two linked disacharide tripeptide murein units (uncrosslinked, middle of chain) => 2 N-Acetyl-D-glucosamine(anhydrous)N-Acetylmuramyl-tripeptide  (periplasm)
   Genes: I6G83_RS16855 [WP_054307195_1] or WP_061322284.1 or WP_061322337.1 or WP_061322466.1 or WP_061322529.1 or WP_061323545.1 or WP_061325671.1 or WP_099050053.1 or sltY [WP_099050093_1]

Subsystem: Murein Recycling